Cofactor and Prosthetic Group Biosynthesis in an organism or community that the file does not name
Subsystem of AP014655.1 (sDiegoMart/coralme), a genome-scale metabolic model of an organism or community that the file does not name. It holds 120 reactions and 111 genes.
The model file names no subsystems; reactions are grouped by the subsystem or pathway that their identifiers have in BiGG, VMH, KEGG or MetaCyc, so a group may be only a fragment of its pathway.

reaction | equation | compartment | EC | gene rule | PMID
5-amino-6-(5-phosphoribosylamino)uracil reductase | H+ + NADPH + 5-Amino-6-(5'-phosphoribosylamino)uracil -> NADP+ + 5-Amino-6-(5'-phosphoribitylamino)uracil | cytosol | 1.1.1.193, 3.5.4.26 | G_PA14_11400 [MT1_1051] | -
Pyrimidine phosphatase | H2O + 5-Amino-6-(5'-phosphoribitylamino)uracil -> Phosphate + 4-(1-D-Ribitylamino)-5-aminouracil | cytosol | 3.1.3.104, 3.1.3.- | - | -
Riboflavin synthase | 3,4-dihydroxy-2-butanone 4-phosphate + 4-(1-D-Ribitylamino)-5-aminouracil -> Phosphate + 2 H2O + 6,7-Dimethyl-8-(1-D-ribityl)lumazine | cytosol | 2.5.1.78, 2.5.1.9 | G_PA14_11430 [MT1_1056] | -
Riboflavin synthase | 2 6,7-Dimethyl-8-(1-D-ribityl)lumazine -> Riboflavin + 4-(1-D-Ribitylamino)-5-aminouracil | cytosol | 2.5.1.9 | G_PA14_11410 [MT1_1054] | -
Riboflavin kinase | ATP + Riboflavin -> ADP + H+ + FMN | cytosol | 2.7.1.26, 2.7.7.2 | G_PA14_60380 [MT1_4003] | -
FMN adenylyltransferase | ATP + H+ + FMN -> Diphosphate + FAD | cytosol | 2.7.7.2, 2.7.1.26 | G_PA14_60380 [MT1_4003] | -
Aspartate 1-decarboxylase | H+ + L-Aspartate -> CO2 + Beta-Alanine | cytosol | 4.1.1.11, 4.1.1.15 | G_PA14_62600 [MT1_3677] | -
Pantothenate synthase | ATP + Beta-Alanine + (R)-Pantoate -> H+ + AMP + Diphosphate + (R)-Pantothenate | cytosol | 6.3.2.1 | G_PA14_62590 [MT1_3676] | -
Pantothenate kinase | ATP + (R)-Pantothenate -> ADP + H+ + D-4'-Phosphopantothenate | cytosol | 2.7.1.33 | G_PA14_08630 [PA14_08630] | -
L-aspartate oxidase | O2 + L-Aspartate -> Hydrogen peroxide + H+ + Iminoaspartate | cytosol | 1.4.3.16 | G_PA14_54450 [MT1_3524] | -
Quinolinate synthase | Dihydroxyacetone phosphate + Iminoaspartate -> Phosphate + 2 H2O + Quinolinate | cytosol | 2.5.1.72 | G_PA14_51330 [MT1_3171] | -
Nicotinate-nucleotide diphosphorylase (carboxylating) | 2 H+ + 5-Phospho-alpha-D-ribose 1-diphosphate + Quinolinate -> Diphosphate + CO2 + Nicotinate D-ribonucleotide | cytosol | 2.4.2.19 | G_PA14_58700 [MT1_1135] | -
Nicotinate-nucleotide dimethylbenzimidazole phosphoribosyltransferase | Nicotinate D-ribonucleotide + 5,6-Dimethylbenzimidazole -> H+ + Nicotinate + N1-(5-Phospho-alpha-D-ribosyl)-5,6-dimethylbenzimidazole | cytosol | 2.4.2.21 | G_PA14_47670 [MT1_1874] | -
Alpha-ribazole 5-phosphate phosphatase | H2O + N1-(5-Phospho-alpha-D-ribosyl)-5,6-dimethylbenzimidazole -> Phosphate + N1-(alpha-D-ribosyl)-5,6-dimethylbenzimidazole | cytosol | 3.1.3.73 | G_PA14_47660 [MT1_1875] | -
Adenosylcobalamin 5'-phosphate synthase | N1-(alpha-D-ribosyl)-5,6-dimethylbenzimidazole + Adenosine-GDP-cobinamide -> H+ + GMP + Adenosylcobalamin | cytosol | 2.7.8.26 | G_PA14_47650 [MT1_1876] | -
Nicotinic acid mononucleotide pyrophosphorylase | ATP + H2O + 5-Phospho-alpha-D-ribose 1-diphosphate + Nicotinate -> ADP + Phosphate + Diphosphate + Nicotinate D-ribonucleotide | cytosol | 6.3.4.21 | G_PA14_64960 [MT1_3479] or G_PA14_64960 [MT1_3479] | -
Bis-molybdopterin guanine dinucleotide synthase (single GDP) | H+ + GTP + Bis-molybdenum cofactor -> Diphosphate + Bis-molybdopterin mono-guanine dinucleotide | cytosol | 2.7.7.77 | G_PA14_24890 [MT1_2003] | -
Bis-molybdopterin guanine dinucleotide synthase | H+ + GTP + Bis-molybdopterin mono-guanine dinucleotide -> Diphosphate + Bis-molybdopterin guanine dinucleotide | cytosol | 2.7.7.77 | G_PA14_24890 [MT1_2003] | -
Chorismate pyruvate lyase | Chorismate -> Pyruvate + 4-Hydroxybenzoate | cytosol | 4.1.3.40 | G_PA14_70720 [MT1_4409] | -
Hydroxybenzoate octaprenyltransferase | 4-Hydroxybenzoate + All-trans-Octaprenyl diphosphate -> Diphosphate + 3-Octaprenyl-4-hydroxybenzoate | cytosol | 2.5.1.39 | G_PA14_70730 [MT1_4410] | -
Octaprenyl-hydroxybenzoate decarboxylase | H+ + 3-Octaprenyl-4-hydroxybenzoate -> CO2 + 2-Octaprenylphenol | cytosol | 4.1.1.98 | G_PA14_69150 [MT1_4241] and G_PA14_11860 [MT1_1085] | -
2-Octaprenylphenol hydroxylase | 0.5 O2 + 2-Octaprenylphenol -> 2-Octaprenyl-6-hydroxyphenol | cytosol | - | G_PA14_66920 [MT1_0043] | -
1-deoxy-D-xylulose 5-phosphate synthase | H+ + Pyruvate + Glyceraldehyde 3-phosphate -> CO2 + 1-deoxy-D-xylulose 5-phosphate | cytosol | 2.2.1.7 | G_PA14_11550 [MT1_1066] | -
1-deoxy-D-xylulose reductoisomerase | H+ + NADPH + 1-deoxy-D-xylulose 5-phosphate -> NADP+ + 2-C-methyl-D-erythritol 4-phosphate | cytosol | 1.1.1.267 | G_PA14_17130 [MT1_3337] | -
2-C-methyl-D-erythritol 4-phosphate cytidylyltransferase | H+ + CTP + 2-C-methyl-D-erythritol 4-phosphate -> Diphosphate + 4-(cytidine 5'-diphospho)-2-C-methyl-D-erythritol | cytosol | 2.7.7.60 | G_PA14_17340 [MT1_3321] | -
4-(cytidine 5'-diphospho)-2-C-methyl-D-erythritol kinase | ATP + 4-(cytidine 5'-diphospho)-2-C-methyl-D-erythritol -> ADP + H+ + 2-phospho-4-(cytidine 5'-diphospho)-2-C-methyl-D-erythritol | cytosol | 2.7.1.148 | G_PA14_61750 [MT1_1376] | -
2-C-methyl-D-erythritol 2,4-cyclodiphosphate synthase | 2-phospho-4-(cytidine 5'-diphospho)-2-C-methyl-D-erythritol -> CMP + 2-C-methyl-D-erythritol 2,4-cyclodiphosphate | cytosol | 4.6.1.12 | G_PA14_17420 [MT1_3313] | -
2C-methyl-D-erythritol 2,4 cyclodiphosphate dehydratase | NADH + 2-C-methyl-D-erythritol 2,4-cyclodiphosphate -> H2O + NAD+ + 1-hydroxy-2-methyl-2-(E)-butenyl 4-diphosphate | cytosol | 1.17.7.1, 1.17.7.3 | G_PA14_14880 [MT1_1571] | -
1-hydroxy-2-methyl-2-(E)-butenyl 4-diphosphate reductase (dmpp) | H+ + NADH + 1-hydroxy-2-methyl-2-(E)-butenyl 4-diphosphate -> H2O + NAD+ + Dimethylallyl diphosphate | cytosol | 1.17.1.2 | G_PA14_60330 [MT1_3998] | -
Dimethylallyltranstransferase | Isopentenyl diphosphate + Dimethylallyl diphosphate -> Diphosphate + Geranyl diphosphate | cytosol | 2.5.1.1, 2.5.1.10, 2.5.1.29 | G_PA14_11560 [MT1_1067] | -
Geranyltranstransferase | Isopentenyl diphosphate + Geranyl diphosphate -> Diphosphate + Farnesyl diphosphate | cytosol | 2.5.1.10, 2.5.1.1, 2.5.1.29 | G_PA14_11560 [MT1_1067] | -
Heme O synthase | H2O + Farnesyl diphosphate + Protoheme -> Diphosphate + Heme O | cytosol | 2.5.1.- | G_PA14_01380 [MT1_0192] | -
Octaprenyl pyrophosphate synthase | Farnesyl diphosphate + 5 Isopentenyl diphosphate -> 5 Diphosphate + All-trans-Octaprenyl diphosphate | cytosol | 2.5.1.90 | G_PA14_60470 [MT1_4011] | -
Undecaprenyl diphosphate synthase | Farnesyl diphosphate + 8 Isopentenyl diphosphate -> 8 Diphosphate + Undecaprenyl diphosphate | cytosol | 2.5.1.-, 2.5.1.31 | G_PA14_17110 [MT1_3339] | -
1-hydroxy-2-methyl-2-(E)-butenyl 4-diphosphate reductase (ipdp) | H+ + NADH + 1-hydroxy-2-methyl-2-(E)-butenyl 4-diphosphate -> H2O + NAD+ + Isopentenyl diphosphate | cytosol | 1.17.1.2 | G_PA14_60330 [MT1_3998] | -
Pyridoxine 5'-phosphate synthase | NAD+ + O-Phospho-4-hydroxy-L-threonine + 1-deoxy-D-xylulose 5-phosphate -> Phosphate + 2 H2O + H+ + NADH + CO2 + Pyridoxine 5'-phosphate | cytosol | 1.1.1.262, 2.6.99.2 | G_PA14_07740 [MT1_4182] and G_PA14_54290 [MT1_3513] | -
Pyridoxine 5'-phosphate oxidase | O2 + Pyridoxine 5'-phosphate -> Hydrogen peroxide + Pyridoxal 5'-phosphate | cytosol | 1.4.3.5 | G_PA14_50800 [MT1_3354] | -
Cyclic pyranopterin monophosphate synthase | H2O + GTP -> Diphosphate + Cyclic pyranopterin monophosphate | cytosol | 4.1.99.18 | G_PA14_13850 [MT1_4071] and G_PA14_13230 [MT1_3577] | -
Molybdopterin synthase | Cu2+ + Cyclic pyranopterin monophosphate + 2 MoaD Protein with thiocarboxylate -> 5 H+ + Molybdopterin + 2 MoaD Protein with carboxylate | cytosol | 2.8.1.12 | G_PA14_13240 [MT1_3576] and G_PA14_13250 [MT1_3575] | -
Molybdopterin synthase sulfurylase | ATP + H+ + MoaD Protein with carboxylate -> Diphosphate + MoaD Protein with bound AMP | cytosol | - | G_PA14_61670 [MT1_1382] | -
MoaD sulfuration (nadh, assumed) | NADH + MoaD Protein with bound AMP + IscS with bound sulfur -> NAD+ + AMP + MoaD Protein with thiocarboxylate + IscS sulfur acceptor protein | cytosol | 2.8.1.7 | G_PA14_14730 [MT1_1560] and G_PA14_13240 [MT1_3576] | -
ISC Cysteine desulfuration | L-Cysteine + IscS sulfur acceptor protein -> L-Alanine + IscS with bound sulfur | cytosol | 2.8.1.7 | G_PA14_14730 [MT1_1560] | -
8-amino-7-oxononanoate synthase | H+ + L-Alanine + Pimeloyl-CoA <-> CoA + CO2 + 8-Amino-7-oxononanoate | cytosol | 2.3.1.47 | G_PA14_06510 [MT1_0871] | -
Adenosylmethionine-8-amino-7-oxononanoate transaminase | S-Adenosyl-L-methionine + 8-Amino-7-oxononanoate <-> 7,8-Diaminononanoate + S-Adenosyl-4-methylthio-2-oxobutanoate | cytosol | 2.6.1.62 | G_PA14_05460 [MT1_0774] | -
Dethiobiotin synthase | ATP + CO2 + 7,8-Diaminononanoate -> ADP + Phosphate + 3 H+ + Dethiobiotin | cytosol | 6.3.3.3 | G_PA14_06570 [MT1_0874] | -
Biotin synthase | S-Adenosyl-L-methionine + Dethiobiotin + [2Fe-2S] iron-sulfur cluster -> H+ + 5'-Deoxyadenosine + L-Methionine + Biotin + [2Fe-1S] desulfurated iron-sulfur cluster | cytosol | 2.8.1.6 | G_PA14_06500 [MT1_0870] | -
ISC [2Fe-2S] regeneration | IscU scaffold protein + [2Fe-1S] desulfurated iron-sulfur cluster + IscS with bound sulfur -> 4 H+ + IscU with bound [2Fe-2S] cluster + IscS sulfur acceptor protein | cytosol | 2.8.1.7 | G_PA14_14730 [MT1_1560] and G_PA14_14740 [MT1_1561] | -
ISC [2Fe-2S] Transfer | 4 H+ + IscU with bound [2Fe-2S] cluster -> IscU scaffold protein + [2Fe-2S] iron-sulfur cluster | cytosol | - | G_PA14_14750 [MT1_1562] and G_PA14_14740 [MT1_1561] | -
ISC [2Fe-2S] Synthesis II | FADH2 + 2 Fe2+ + IscU with bound [2Fe-2S] cluster + 2 IscS with bound sulfur -> 6 H+ + FAD + 2 IscS sulfur acceptor protein + IscU with two bound [2Fe-2S] clusters | cytosol | 2.8.1.7 | G_PA14_14730 [MT1_1560] and G_PA14_14740 [MT1_1561] | -
5'-deoxyadenosine nuclosidase | H2O + 5'-Deoxyadenosine -> 5'-deoxyribose + Adenine | cytosol | - | - | -
Molybdopterin adenylyltransferase | ATP + H+ + Molybdopterin -> Diphosphate + Adenylated molybdopterin | cytosol | 2.7.7.75 | G_PA14_24900 [MT1_4070] | -
3,4-Dihydroxy-2-butanone-4-phosphate synthase | D-Ribulose 5-phosphate -> H+ + Formate + 3,4-dihydroxy-2-butanone 4-phosphate | cytosol | 4.1.99.12, 3.5.4.25 | G_PA14_11420 [MT1_1055] | -
Erythrose 4-phosphate dehydrogenase | H2O + NAD+ + D-Erythrose 4-phosphate <-> 2 H+ + NADH + 4-Phospho-D-erythronate | cytosol | 1.2.1.72 | G_PA14_07170 [MT1_0797] | -
Erythronate 4-phosphate (4per) dehydrogenase | NAD+ + 4-Phospho-D-erythronate <-> H+ + NADH + 2-Oxo-3-hydroxy-4-phosphobutanoate | cytosol | 1.1.1.290 | G_PA14_46470 [MT1_2667] | -
O-Phospho-4-hydroxy-L-threonine:2-oxoglutarate aminotransferase | L-Glutamate + 2-Oxo-3-hydroxy-4-phosphobutanoate <-> 2-Oxoglutarate + O-Phospho-4-hydroxy-L-threonine | cytosol | 2.6.1.52 | G_PA14_23270 [MT1_2697] | -
4-Hydroxy-L-threonine synthase | H2O + O-Phospho-4-hydroxy-L-threonine -> Phosphate + 4-Hydroxy-L-threonine | cytosol | 4.2.3.-, 4.2.3.1 | G_PA14_16090 [MT1_3546] | -
Ferrochelatase | Fe2+ + Protoporphyrin -> 2 H+ + Protoheme | cytosol | 4.99.1.1 | G_PA14_61580 [MT1_2359] | -
GDP diphosphokinase | ATP + GDP -> H+ + AMP + Guanosine 3',5'-bis(diphosphate) | cytosol | 2.7.6.5 | G_PA14_70470 [MT1_4377] | -
Guanosine-3',5'-bis(diphosphate) 3'-diphosphatase | H2O + Guanosine 3',5'-bis(diphosphate) -> Diphosphate + GDP | cytosol | 3.1.7.2, 2.7.6.5 | G_PA14_70470 [MT1_4377] | -
Glutathione oxidoreductase | H+ + NADPH + Oxidized glutathione <-> NADP+ + 2 Reduced glutathione | cytosol | 1.8.1.7 | G_PA14_38330 [MT1_2456] | -
Formaldehyde glutathione ligase (spontaneous) | Formaldehyde + Reduced glutathione <-> Hydroxymethylglutathione | cytosol | 4.4.1.22 | G_PA_s0001 [PA_s0001] | -
Formaldehyde dehydrogenase | NAD+ + Hydroxymethylglutathione <-> H+ + NADH + S-Formylglutathione | cytosol | 1.1.1.-, 1.1.1.284, 1.1.1.1 | G_PA14_17400 [MT1_3317] | -
S-Formylglutathione hydralase | H2O + S-Formylglutathione -> H+ + Formate + Reduced glutathione | cytosol | 3.1.2.12 | G_PA14_17410 [MT1_3316] | -
GTP cyclohydrolase I | H2O + GTP -> H+ + Formate + 2-Amino-4-hydroxy-6-(erythro-1,2,3-trihydroxypropyl)dihydropteridine triphosphate | cytosol | 3.5.4.16 | G_PA14_19630 [MT1_2363] or G_PA14_42850 [MT1_2688] | -
6-carboxy-5,6,7,8-tetrahydropterin synthase | H2O + 2-Amino-4-hydroxy-6-(erythro-1,2,3-trihydroxypropyl)dihydropteridine triphosphate -> H+ + Acetaldehyde + Inorganic triphosphate + 6-carboxy-5,6,7,8-tetrahydropterin | cytosol | 4.1.2.50, 4.2.3.12 | G_PA14_29600 [MT1_2627] | -
7-deaza-7-carboxyguanine synthase | H+ + 6-carboxy-5,6,7,8-tetrahydropterin -> Ammonium + 7-deaza-7-carboxyguanine | cytosol | 4.3.99.3 | G_PA14_51680 [MT1_3174] | -
7-cyano-7-carbaguanine synthase | ATP + Ammonium + 7-deaza-7-carboxyguanine -> ADP + Phosphate + H2O + H+ + 7-cyano-7-carbaguanine | cytosol | 6.3.4.20 | G_PA14_51670 [MT1_3173] | -
7-cyano-7-deazaguanine reductase | 3 H+ + 2 NADPH + 7-cyano-7-carbaguanine -> 2 NADP+ + 7-aminomethyl-7-deazaguanine | cytosol | 1.7.1.13 | G_PA14_27850 [MT1_2843] | -
Cobinamide adenyltransferase | ATP + H+ + Cobinamide <-> Inorganic triphosphate + Adenosyl cobinamide | cytosol | 2.5.1.17 | G_PA14_47790 [MT1_1867] | -
GTP diphosphokinase | ATP + GTP -> H+ + AMP + Guanosine 3'-diphosphate 5'-triphosphate | cytosol | 2.7.6.5 | G_PA14_52180 [MT1_1722] | -
Guanosine-5'-triphosphate,3'-diphosphate diphosphatase | H2O + Guanosine 3'-diphosphate 5'-triphosphate -> Phosphate + H+ + Guanosine 3',5'-bis(diphosphate) | cytosol | 3.6.1.11, 3.6.1.40 | G_PA14_69220 [MT1_4244] | -
Hydroxymethylpyrimidine kinase (ATP) | ATP + 4-Amino-5-hydroxymethyl-2-methylpyrimidine -> ADP + H+ + 4-Amino-2-methyl-5-phosphomethylpyrimidine | cytosol | 2.7.1.49, 2.7.4.7 | G_PA14_12410 [MT1_0971] | -
Phosphomethylpyrimidine kinase | ATP + 4-Amino-2-methyl-5-phosphomethylpyrimidine -> ADP + 2-Methyl-4-amino-5-hydroxymethylpyrimidine diphosphate | cytosol | 2.7.4.7, 2.7.1.49 | G_PA14_12410 [MT1_0971] | -
2-Methyl-4-amino-5-hydroxymethylpyrimidine diphosphatase | H2O + 2-Methyl-4-amino-5-hydroxymethylpyrimidine diphosphate -> Phosphate + H+ + 4-Amino-2-methyl-5-phosphomethylpyrimidine | cytosol | - | G_PA14_30160 [MT1_2097] | -
3-methyl-2-oxobutanoate hydroxymethyltransferase | H2O + 3-Methyl-2-oxobutanoate + 5,10-Methylenetetrahydrofolate -> 2-Dehydropantoate + 5,6,7,8-Tetrahydrofolate | cytosol | 2.1.2.11 | G_PA14_62580 [MT1_3675] | -
2-dehydropantoate 2-reductase | H+ + NADPH + 2-Dehydropantoate -> NADP+ + (R)-Pantoate | cytosol | 1.1.1.169 | G_PA14_41900 [MT1_2068] or G_PA14_57160 [MT1_1406] | -
Dihydrofolate reductase | H+ + NADPH + 7,8-Dihydrofolate <-> NADP+ + 5,6,7,8-Tetrahydrofolate | cytosol | 1.5.1.3 | G_PA14_04580 [MT1_0697] | -
NAD diphosphatase | H2O + NAD+ -> 2 H+ + AMP + NMN | cytosol | 3.6.1.22, 3.6.1.9 | G_PA14_40950 [MT1_2571] | -
Nicotinamide-nucleotide amidase | H2O + NMN -> Ammonium + Nicotinate D-ribonucleotide | cytosol | 3.5.1.42 | G_PA14_17520 [MT1_3373] | -
NAD kinase | ATP + NAD+ -> ADP + H+ + NADP+ | cytosol | 2.7.1.23 | G_PA14_24220 [MT1_1957] | -
Phosphopantothenoylcysteine decarboxylase | H+ + N-((R)-4-Phosphopantothenoyl)-L-cysteine -> CO2 + Pantetheine 4'-phosphate | cytosol | 4.1.1.36, 6.3.2.5 | G_PA14_70240 [MT1_4365] | -
Pantetheine-phosphate adenylyltransferase | ATP + H+ + Pantetheine 4'-phosphate -> Diphosphate + Dephospho-CoA | cytosol | 2.7.7.3 | G_PA14_04760 [MT1_0711] | -
Dephospho-CoA kinase | ATP + Dephospho-CoA -> ADP + H+ + CoA | cytosol | 2.7.1.24 | G_PA14_58780 [MT1_1280] | -
Pyridoxamine 5'-phosphate oxidase | H2O + O2 + Pyridoxamine 5'-phosphate -> Hydrogen peroxide + Ammonium + Pyridoxal 5'-phosphate | cytosol | 1.4.3.5 | G_PA14_50800 [MT1_3354] | -
4-amino-4-deoxychorismate synthase | L-Glutamine + Chorismate -> L-Glutamate + 4-amino-4-deoxychorismate | cytosol | 2.6.1.85, 4.1.3.27 | G_PA14_41820 [MT1_2072] | -
4-aminobenzoate synthase | 4-amino-4-deoxychorismate -> H+ + Pyruvate + 4-Aminobenzoate | cytosol | 4.1.3.38 | G_PA14_25710 [MT1_3231] | -
Dihydrofolate synthase | ATP + L-Glutamate + Dihydropteroate -> ADP + Phosphate + H+ + 7,8-Dihydrofolate | cytosol | 6.3.2.12, 6.3.2.17 | G_PA14_23880 [MT1_1937] | -
Gamma-glutamylcysteine synthetase | ATP + L-Glutamate + L-Cysteine -> ADP + Phosphate + H+ + Gamma-L-Glutamyl-L-cysteine | cytosol | 6.3.2.2 | G_PA14_68730 [MT1_0537] | -
Glutathione synthetase | ATP + Glycine + Gamma-L-Glutamyl-L-cysteine -> ADP + Phosphate + H+ + Reduced glutathione | cytosol | 6.3.2.3 | G_PA14_05310 [MT1_0764] | -
Glutamyl-tRNA synthetase | ATP + L-Glutamate + TRNA (Glu) -> AMP + Diphosphate + L-Glutamyl-tRNA(Glu) | cytosol | 6.1.1.-, 6.1.1.17, 6.1.1.24 | G_PA14_23560 [MT1_3099] | -
Glutamyl-tRNA reductase | H+ + NADPH + L-Glutamyl-tRNA(Glu) -> NADP+ + L-Glutamate 1-semialdehyde + TRNA (Glu) | cytosol | 1.2.1.70 | G_PA14_61710 [MT1_1379] | -
Glutamate-1-semialdehyde aminotransferase | L-Glutamate 1-semialdehyde <-> 5-Amino-4-oxopentanoate | cytosol | 5.4.3.8 | G_PA14_12390 [MT1_0969] | -
Porphobilinogen synthase | 2 5-Amino-4-oxopentanoate -> 2 H2O + H+ + Porphobilinogen | cytosol | 4.2.1.24 | G_PA14_69240 [MT1_4246] | -
Hydroxymethylbilane synthase | H2O + 4 Porphobilinogen -> 4 Ammonium + Hydroxymethylbilane | cytosol | 2.5.1.61, 4.3.1.8 | G_PA14_69450 [MT1_4261] | -
Uroporphyrinogen-III synthase | Hydroxymethylbilane -> H2O + Uroporphyrinogen III | cytosol | 4.2.1.75 | G_PA14_69440 [MT1_4260] | -
Uroporphyrinogen methyltransferase | 2 S-Adenosyl-L-methionine + Uroporphyrinogen III -> H+ + 2 S-Adenosyl-L-homocysteine + Dihydrosirohydrochlorin | cytosol | 2.1.1.107, 1.3.1.76, 4.99.1.4 | G_PA14_06660 [MT1_3908] or G_PA14_30340 [MT1_2113] or G_PA14_41563 [MT1_1965] | -
Sirohydrochlorin dehydrogenase (NAD) | NAD+ + Dihydrosirohydrochlorin -> H+ + NADH + Sirohydrochlorin | cytosol | 1.3.1.76, 2.1.1.107, 4.99.1.4 | G_PA14_30340 [MT1_2113] | -
Sirohydrochlorin ferrochelatase | Fe2+ + Sirohydrochlorin -> 3 H+ + Siroheme | cytosol | 4.99.1.4, 1.3.1.76, 2.1.1.107 | G_PA14_30340 [MT1_2113] | -
Uroporphyrinogen decarboxylase (uroporphyrinogen III) | 4 H+ + Uroporphyrinogen III -> 4 CO2 + Coproporphyrinogen III | cytosol | 4.1.1.37 | G_PA14_66550 [MT1_4222] | -
Coproporphyrinogen oxidase (O2 required) | O2 + 2 H+ + Coproporphyrinogen III -> 2 H2O + 2 CO2 + Protoporphyrinogen IX | cytosol | 1.3.3.3 | G_PA14_00280 [MT1_0270] | -
Oxygen Independent coproporphyrinogen-III oxidase | 2 S-Adenosyl-L-methionine + Coproporphyrinogen III -> 2 CO2 + 2 5'-Deoxyadenosine + 2 L-Methionine + Protoporphyrinogen IX | cytosol | 1.3.98.3, 1.3.99.22 | G_PA14_44470 [MT1_2656] | -
2-octaprenyl-6-methoxyphenol hydroxylase | 0.5 O2 + 2-Octaprenyl-6-methoxyphenol -> 2-Octaprenyl-6-methoxy-1,4-benzoquinol | cytosol | 1.14.13.- | G_PA14_68980 [MT1_0640] | -
2-Octaprenyl-6-methoxy-benzoquinol methylase | S-Adenosyl-L-methionine + 2-Octaprenyl-6-methoxy-1,4-benzoquinol -> H+ + S-Adenosyl-L-homocysteine + 2-Octaprenyl-3-methyl-6-methoxy- 1,4-benzoquinol | cytosol | 2.1.1.201, 2.1.1.163 | G_PA14_66900 [MT1_0041] | -
2-Octaprenyl-3-methyl-6-methoxy-1,4-benzoquinol hydroxylase | 0.5 O2 + 2-Octaprenyl-3-methyl-6-methoxy- 1,4-benzoquinol -> 2-Octaprenyl-3-methyl-5-hydroxy-6-methoxy-1,4-benzoquinol | cytosol | 1.14.13.- | G_PA14_08400 [MT1_4157] or G_PA14_68955 [MT1_0641] | -
3-Dimethylubiquinonol 3-methyltransferase | S-Adenosyl-L-methionine + 2-Octaprenyl-3-methyl-5-hydroxy-6-methoxy-1,4-benzoquinol -> H+ + S-Adenosyl-L-homocysteine + Ubiquinol-8 | cytosol | 2.1.1.64, 2.1.1.222 | G_PA14_23220 [MT1_2746] | -
Adenosylcobyric acid synthase (glutamine-hydrolysing) | 4 ATP + 4 H2O + 4 L-Glutamine + Adenosyl cobyrinate diamide -> 4 ADP + 4 L-Glutamate + 4 Phosphate + 4 H+ + Adenosylcobyric acid | cytosol | 6.3.5.10 | G_PA14_47690 [MT1_1872] | -
ISC [4Fe-4S] Transfer | 4 H+ + IscU with bound [4Fe-4S] cluster -> [4Fe-4S] iron-sulfur cluster + IscU scaffold protein | cytosol | - | G_PA14_14750 [MT1_1562] and G_PA14_14740 [MT1_1561] | -
SUF Cysteine desulfuration | L-Cysteine + SufSE sulfur acceptor complex -> L-Alanine + SufSE with bound sulfur | cytosol | 2.8.1.7, 4.4.1.-, 4.4.1.16 | G_PA14_16930 [MT1_3212] and G_PA14_16920 [MT1_3213] | -
4-amino-2-methyl-5-phosphomethylpyrimidine synthetase | H2O + NAD+ + 5-amino-1-(5-phospho-D-ribosyl)imidazole -> 3 H+ + NADH + 4-Amino-2-methyl-5-phosphomethylpyrimidine + 2 Formate | cytosol | 4.1.99.17 | G_PA14_65740 [MT1_0909] | -
Lipoyl(octanoyl) transferase | H+ + Octanoyl-ACP (n-C8:0ACP) -> Acyl carrier protein + Octanoate (protein bound) | cytosol | 2.3.1.181 | G_PA14_12120 [MT1_0953] | -
NAD nucleosidase | H2O + NAD+ -> H+ + Nicotinamide + ADPribose | cytosol | 3.2.2.5, 3.2.2.6, 3.5.1.- | G_PA14_49820 [MT1_2350] | -
Dihydroneopterin epimerase | Dihydroneopterin <-> Dihydromonapterin | cytosol | 4.1.2.25 | G_PA14_07590 [MT1_4192] | -
Dihydromonapterin reductase | H+ + NADPH + Dihydromonapterin -> NADP+ + Tetrahydromonapterin | cytosol | 1.5.1.-, 1.5.1.3 | G_PA14_19640 [MT1_3613] | -
L-aspartate oxidase | L-Aspartate + Ubiquinone-8 -> H+ + Iminoaspartate + Ubiquinol-8 | cytosol | 1.4.3.16 | G_PA14_54450 [MT1_3524] | -
L-aspartate oxidase | L-Aspartate + Fumarate -> H+ + Succinate + Iminoaspartate | cytosol | 1.5.99.-, 1.4.3.16 | G_PA14_54450 [MT1_3524] | -
2,3-dihydroxybenzoylserine hydrolase | H2O + 2,3-dihydroxybenzoylserine -> L-Serine + 2,3-Dihydroxybenzoate | cytosol | - | - | -
2,3-dihydroxybenzoate adenylate synthase | ATP + H+ + 2,3-Dihydroxybenzoate -> Diphosphate + (2,3-Dihydroxybenzoyl)adenylate | cytosol | 2.7.7.58 | - | -
L-aspartate oxidase | L-Aspartate + Ubiquinone-9 -> H+ + Iminoaspartate + Ubiquinol-9 | cytosol | 1.4.3.16 | G_PA14_54450 [MT1_3524] | -
Thiamin pyrophosphatase | H2O + Thiamine diphosphate -> Phosphate + H+ + Thiamin monophosphate | cytosol | 3.6.1.-, 3.6.1.15 | G_PA14_65420 [MT1_0933] | -
Thiamine-phosphate kinase | ATP + Thiamin monophosphate -> ADP + Thiamine diphosphate | cytosol | 2.7.4.16 | G_PA14_11460 [MT1_1058] | -

Genes: G_PA14_30160, G_PA14_16090, G_PA14_25710, G_PA14_11400, G_PA14_62600, G_PA14_54450, G_PA14_24890, G_PA14_61750, G_PA14_70720, G_PA14_13850, G_PA14_13230, G_PA14_00280, G_PA14_44470, G_PA14_11420, G_PA14_04580, G_PA14_23880, G_PA14_11560, G_PA14_60330, G_PA14_58780, G_PA14_41900, G_PA14_57160, G_PA14_17130, G_PA14_11550, G_PA14_07170, G_PA14_17400, G_PA_s0001, G_PA14_61580, G_PA14_60380, G_PA14_12390, G_PA14_70470, G_PA14_68730, G_PA14_61710, G_PA14_23560, G_PA14_38330, G_PA14_05310, G_PA14_19630, G_PA14_42850, G_PA14_69220, G_PA14_52180, G_PA14_70730, G_PA14_01380, G_PA14_69450, G_PA14_12410, G_PA14_14880, G_PA14_17420, G_PA14_17340, G_PA14_62580, G_PA14_24900, G_PA14_13240, G_PA14_13250, G_PA14_61670, G_PA14_40950, G_PA14_24220, G_PA14_64960, G_PA14_58700, G_PA14_60470, G_PA14_69150, G_PA14_11860, G_PA14_66920, G_PA14_62590, G_PA14_50800, G_PA14_07740, G_PA14_54290, G_PA14_46470, G_PA14_08630, G_PA14_69240, G_PA14_70240, G_PA14_04760, G_PA14_51330, G_PA14_11430, G_PA14_11410, G_PA14_17410, G_PA14_30340, G_PA14_65420, G_PA14_11460, G_PA14_06660, G_PA14_41563, G_PA14_69440, G_PA14_66550, G_PA14_41820, G_PA14_08400, G_PA14_68955, G_PA14_23220, G_PA14_66900, G_PA14_68980, G_PA14_47690, G_PA14_47790, G_PA14_47670, G_PA14_06570, G_PA14_05460, G_PA14_47660, G_PA14_47650, G_PA14_23270, G_PA14_14750, G_PA14_14740, G_PA14_06500, G_PA14_16930, G_PA14_16920, G_PA14_14730, G_PA14_65740, G_PA14_12120, G_PA14_17110, G_PA14_06510, G_PA14_17520, G_PA14_49820, G_PA14_27850, G_PA14_51670, G_PA14_51680, G_PA14_29600, G_PA14_19640, G_PA14_07590